AGORA2 Veillonella sp 6 1 27: Vitamin B6 metabolism
Organism: Veillonella sp 6 1 27
6 reactions and 6 genes.

1. 4-Hydroxy-L-threonine synthase, EC 4.2.3.1
   H2O + O-Phospho-4-hydroxy-L-threonine → 4-Hydroxy-L-threonine + phosphate  (cytosol)
   Genes: 450749.3.peg.666

2. Erythrose 4-phosphate dehydrogenase, EC 1.2.1.72
   D-Erythrose 4-phosphate + H2O + NAD+ ⇌ 4-Phospho-D-erythronate + 2 H+ + NADH  (cytosol)
   Genes: 450749.3.469.peg

3. Erythronate 4-phosphate (4per) dehydrogenase, EC 1.1.1.290
   4-Phospho-D-erythronate + NAD+ ⇌ H+ + NADH + 2-Oxo-3-hydroxy-4-phosphobutanoate  (cytosol)
   Genes: 450749.3.1555_4.peg or 450749.3.662_4.peg

4. Pyridoxamine Kinase, EC 2.7.1.35
   ATP + Pyridoxamine → ADP + H+ + Pyridoxamine 5-phosphate  (cytosol)
   Genes: 450749.3.peg.1872

5. Pyridoxal Kinase, EC 2.7.1.35
   ATP + Pyridoxal → ADP + H+ + Pyridoxal 5-phosphate  (cytosol)
   Genes: 450749.3.1872_11.peg

6. Pyridoxine Kinase, EC 2.7.1.35
   ATP + Pyridoxine → ADP + H+ + Pyridoxine 5-phosphate  (cytosol)
   Genes: 450749.3.peg.1872

Genes: 450749.3.peg.666, 450749.3.469.peg, 450749.3.1555_4.peg, 450749.3.662_4.peg, 450749.3.peg.1872, 450749.3.1872_11.peg